A KEGG organism pathway
Organism: Pectobacterium parmentieri WPP163 (Prokaryotes > Bacteria > Enterobacteria > Pectobacterium)
The steps and any description are KEGG's general ones. This genome's genes are matched to them by orthology.

Reaction sequence 1:
1) beta-D-Glucose 6-phosphate => D-Glucono-1,5-lactone 6-phosphate. beta-D-Glucose 6-phosphate + NADP+ <=> D-Glucono-1,5-lactone 6-phosphate + NADPH + H+ (R02736, EC 1.1.1.363, 1.1.1.49). Catalysed by glucose-6-phosphate 1-dehydrogenase: Pecwa_2116. Alternatively: beta-D-Glucose 6-phosphate + NAD+ <=> D-Glucono-1,5-lactone 6-phosphate + NADH + H+ (R10907, EC 1.1.1.363). Catalysed by glucose-6-phosphate 1-dehydrogenase: Pecwa_2116.
2) D-Glucono-1,5-lactone 6-phosphate => 6-Phospho-D-gluconate. D-Glucono-1,5-lactone 6-phosphate + H2O <=> 6-Phospho-D-gluconate (R02035, EC 3.1.1.31). Catalysed by 6-phosphogluconolactonase: Pecwa_3051, Pecwa_3481.
3) 6-Phospho-D-gluconate => D-Ribulose 5-phosphate. 6-Phospho-D-gluconate + NADP+ <=> D-Ribulose 5-phosphate + CO2 + NADPH + H+ (R01528, EC 1.1.1.44). Catalysed by 6-phosphogluconate dehydrogenase: Pecwa_3014. Alternatively: 6-Phospho-D-gluconate + NAD+ <=> D-Ribulose 5-phosphate + CO2 + NADH + H+ (R10221, EC 1.1.1.343). Catalysed by 6-phosphogluconate dehydrogenase: Pecwa_3014.
4) D-Ribulose 5-phosphate <=> D-Xylulose 5-phosphate (R01529, EC 5.1.3.1). Catalysed by ribulose-phosphate 3-epimerase: Pecwa_4056.
5) From the product of step 3: D-Ribulose 5-phosphate <=> D-Ribose 5-phosphate. D-Ribose 5-phosphate <=> D-Ribulose 5-phosphate (R01056, EC 5.3.1.6). Catalysed by ribose 5-phosphate isomerase A: Pecwa_3877; ribose 5-phosphate isomerase B: Pecwa_0983.
6) D-Ribose 5-phosphate + D-Xylulose 5-phosphate <=> Sedoheptulose 7-phosphate + D-Glyceraldehyde 3-phosphate. Sedoheptulose 7-phosphate + D-Glyceraldehyde 3-phosphate <=> D-Ribose 5-phosphate + D-Xylulose 5-phosphate (R01641, EC 2.2.1.1). Catalysed by transketolase: Pecwa_0777, Pecwa_0981, Pecwa_2646, Pecwa_2647, Pecwa_3900.
7) Sedoheptulose 7-phosphate + D-Glyceraldehyde 3-phosphate <=> D-Erythrose 4-phosphate + D-Fructose 6-phosphate (R08575, EC 2.2.1.2). Catalysed by transaldolase: Pecwa_0982, Pecwa_3859.
8) D-Erythrose 4-phosphate + D-Xylulose 5-phosphate <=> D-Fructose 6-phosphate + D-Glyceraldehyde 3-phosphate. D-Fructose 6-phosphate + D-Glyceraldehyde 3-phosphate <=> D-Erythrose 4-phosphate + D-Xylulose 5-phosphate (R01067, EC 2.2.1.1). Catalysed by transketolase: Pecwa_0777, Pecwa_0981, Pecwa_2646, Pecwa_2647, Pecwa_3900.
9) D-Fructose 6-phosphate <=> alpha-D-Glucose 6-phosphate. alpha-D-Glucose 6-phosphate <=> D-Fructose 6-phosphate (R13199, EC 5.3.1.9). Catalysed by glucose-6-phosphate isomerase: Pecwa_3946.
10) alpha-D-Glucose 6-phosphate <=> beta-D-Glucose 6-phosphate (R02739, EC 5.3.1.9). Catalysed by glucose-6-phosphate isomerase: Pecwa_3946.

Reaction sequence 2:
1) beta-D-Glucose 6-phosphate => D-Glucono-1,5-lactone 6-phosphate. Reaction R02736 (Pecwa_2116), as in step 1 of reaction sequence 1.
2) D-Glucono-1,5-lactone 6-phosphate => 6-Phospho-D-gluconate. Reaction R02035 (Pecwa_3051, Pecwa_3481), as in step 2 of reaction sequence 1.
3) 6-Phospho-D-gluconate => 2-Dehydro-3-deoxy-6-phospho-D-gluconate. 6-Phospho-D-gluconate <=> 2-Dehydro-3-deoxy-6-phospho-D-gluconate + H2O (R02036, EC 4.2.1.12). Catalysed by phosphogluconate dehydratase: Pecwa_2771.
4) 2-Dehydro-3-deoxy-6-phospho-D-gluconate <=> D-Glyceraldehyde 3-phosphate + Pyruvate (R05605, EC 4.1.2.14). Catalysed by 2-dehydro-3-deoxyphosphogluconate aldolase / (4S)-4-hydroxy-2-oxoglutarate aldolase: Pecwa_2117.

Reaction sequence 3 (genes listed for only part of it):
1) D-Ribulose 5-phosphate + Formaldehyde <=> D-arabino-Hex-3-ulose 6-phosphate. Reaction R05338. No gene is listed for this step.
2) D-arabino-Hex-3-ulose 6-phosphate <=> D-Fructose 6-phosphate. Reaction R05339. No gene is listed for this step.
3) D-Fructose 6-phosphate => D-Fructose 1,6-bisphosphate. ATP + D-Fructose 6-phosphate <=> ADP + D-Fructose 1,6-bisphosphate (R00756, EC 2.7.1.11). Catalysed by 6-phosphofructokinase 1: Pecwa_0138, Pecwa_2252.
4) D-Fructose 1,6-bisphosphate <=> D-Glyceraldehyde 3-phosphate. D-Fructose 1,6-bisphosphate <=> Glycerone phosphate + D-Glyceraldehyde 3-phosphate (R01068, EC 4.1.2.13). Catalysed by fructose-bisphosphate aldolase, class II: Pecwa_0331, Pecwa_0332, Pecwa_3897.

Further reactions:
D-Ribose 5-phosphate <=> 5-Phospho-alpha-D-ribose 1-diphosphate. ATP + D-Ribose 5-phosphate <=> AMP + 5-Phospho-alpha-D-ribose 1-diphosphate (R01049, EC 2.7.6.1). Catalysed by ribose-phosphate pyrophosphokinase: Pecwa_2411.
2-Dehydro-3-deoxy-D-gluconate => 2-Dehydro-3-deoxy-6-phospho-D-gluconate. ATP + 2-Dehydro-3-deoxy-D-gluconate <=> ADP + 2-Dehydro-3-deoxy-6-phospho-D-gluconate (R01541, EC 2.7.1.45). Catalysed by 2-dehydro-3-deoxygluconokinase: Pecwa_0082.
D-Fructose 1,6-bisphosphate => D-Fructose 6-phosphate. D-Fructose 1,6-bisphosphate + H2O <=> D-Fructose 6-phosphate + Orthophosphate (R00762, EC 3.1.3.11). Catalysed by fructose-1,6-bisphosphatase II: Pecwa_0173; fructose-1,6-bisphosphatase I: Pecwa_3912.
alpha-D-Glucose 6-phosphate <=> beta-D-Fructose 6-phosphate (R02740, EC 5.3.1.9). Catalysed by glucose-6-phosphate isomerase: Pecwa_3946.
D-Gluconic acid => 6-Phospho-D-gluconate. ATP + D-Gluconic acid <=> ADP + 6-Phospho-D-gluconate (R01737, EC 2.7.1.12). Catalysed by gluconokinase: Pecwa_2769.
D-Gluconic acid <=> 2-Keto-D-gluconic acid. D-Gluconic acid + NADP+ <=> 2-Keto-D-gluconic acid + NADPH + H+ (R01739, EC 1.1.1.215). Catalysed by glyoxylate/hydroxypyruvate/2-ketogluconate reductase: Pecwa_4455.
D-Glucono-1,5-lactone => D-Gluconic acid. D-Glucono-1,5-lactone + H2O <=> D-Gluconic acid (R01519, EC 3.1.1.17). Catalysed by gluconolactonase: Pecwa_3888.
D-Ribose <=> D-Ribose 5-phosphate. ATP + D-Ribose <=> ADP + D-Ribose 5-phosphate (R01051, EC 2.7.1.15). Catalysed by ribokinase: Pecwa_3718, Pecwa_4124, Pecwa_4524.
alpha-D-Ribose 1-phosphate <=> D-Ribose 5-phosphate (R01057, EC 5.4.2.2, 5.4.2.7). Catalysed by phosphoglucomutase: Pecwa_3119; phosphopentomutase: Pecwa_0823.
2-Deoxy-D-ribose 1-phosphate <=> 2-Deoxy-D-ribose 5-phosphate (R02749, EC 5.4.2.7). Catalysed by phosphopentomutase: Pecwa_0823.
2-Deoxy-D-ribose 5-phosphate <=> D-Glyceraldehyde 3-phosphate. 2-Deoxy-D-ribose 5-phosphate <=> D-Glyceraldehyde 3-phosphate + Acetaldehyde (R01066, EC 4.1.2.4). Catalysed by deoxyribose-phosphate aldolase: Pecwa_1951.
Deoxyribose <=> 2-Deoxy-D-ribose 5-phosphate. 2-Deoxy-D-ribose 5-phosphate + ADP <=> Deoxyribose + ATP (R02750, EC 2.7.1.15). Catalysed by ribokinase: Pecwa_3718, Pecwa_4124, Pecwa_4524.
D-Ribose 1,5-bisphosphate => 5-Phospho-alpha-D-ribose 1-diphosphate. D-Ribose 1,5-bisphosphate + ATP <=> 5-Phospho-alpha-D-ribose 1-diphosphate + ADP (R06836, EC 2.7.4.23). Catalysed by ribose 1,5-bisphosphokinase: Pecwa_0582.

Name of this pathway: Pentose phosphate pathway - Pectobacterium parmentieri WPP163
KEGG pathway pwa00030
Class: Metabolism > Carbohydrate metabolism

The pentose phosphate pathway is a process of glucose turnover that produces NADPH as reducing equivalents and pentoses as essential parts of nucleotides. There are two different phases in the pathway. One is irreversible oxidative phase in which glucose-6P is converted to ribulose-5P by oxidative decarboxylation, and NADPH is generated. The other is reversible non-oxidative phase in which phosphorylated sugars are interconverted to generate xylulose-5P, ribulose-5P, and ribose-5P. Phosphoribosyl pyrophosphate (PRPP) formed from ribose-5P is an activated compound used in the biosynthesis of histidine and purine/pyrimidine nucleotides. This pathway map also shows the Entner-Doudoroff pathway where 6-P-gluconate is dehydrated and then cleaved into pyruvate and glyceraldehyde-3P.

Modules complete in this genome:
Glucuronate degradation, glucuronate => pyruvate + glyceraldehyde-3P (M00061)
Pentose phosphate pathway (Pentose phosphate cycle) (M00004)
PRPP biosynthesis, ribose-5P => PRPP (M00005)
Pentose phosphate pathway, oxidative phase, glucose-6P => ribulose-5P (M00006)
Pentose phosphate pathway, non-oxidative phase, fructose-6P => ribose-5P (M00007)
Entner-Doudoroff pathway, glucose-6P => glyceraldehyde-3P + pyruvate (M00008)
Galacturonate degradation, bacteria, galacturonate => pyruvate + glyceraldehyde-3P (M00631)
